One subsystem of 2702.491 (emmamglass/bacterialvaginosis_interactions), a genome-scale metabolic model of Gardnerella vaginalis: 6 reactions and 3 genes.
The model file names no subsystems; reactions are grouped by the subsystem or pathway that their identifiers have in BiGG, VMH, KEGG or MetaCyc, so a group may be only a fragment of its pathway.
Gene identifiers with a prefix, such as soi:I872_08150, appear to be sequence matches in KEGG and can belong to other species.

reaction | equation | compartment | EC | gene rule | PMID
R06099 | LacCer + H2O <=> alpha-D-Galactose + Glucocerebroside | cytosol | 3.2.1.23 | soi:I872_08150 | -
Sulfatide sulfohydrolase | Sulfatide + H2O <=> Cerebroside + Sulfate + H+ | cytosol | 3.1.6.1, 3.1.6.8 | vir:X953_15095 | -
Acylneuraminyl hydrolase | 5-acetamido-3,5-dideoxy-D-glycero-beta-D-galacto-non-2-ulopyranosonate + Cerebroside <=> GM4 + H2O | cytosol | 3.2.1.18 | gvh:HMPREF9231_0063 | -
Sphinganine:NADP+ 3-oxidoreductase | Sphinganine + NADP <=> 3-Dehydrosphinganine + NADPH + H+ | cytosol | 1.1.1.102 | - | -
Palmitoyl-CoA:L-serine C-palmitoyltransferase (decarboxylating) | L-Serine + H+ + Palmitoyl-CoA <=> 3-Dehydrosphinganine + CoA + CO2 | cytosol | 2.3.1.50 | - | -
Sphinganine Kinase | ATP + Sphinganine <=> ADP + H+ + Sphinganine 1-phosphate | cytosol | 2.7.1.91 | - | -

Subsystem: Sphingolipid metabolism